376_genome (pavan-kumar-s/community_modelling): adenosine nucleotides degradation II
Organism: an organism or community that the file does not name
28 reactions and 3 genes.

1. Adenosine 5'-monophosphate phosphohydrolase (rxn00132_c0), EC 3.1.3.5
   H2O + AMP → Phosphate + Adenosine  (cytosol)
   Genes: NODE_7_271597_270839

2. Adenosine aminohydrolase (rxn01137_c0), EC 3.5.4.4
   H+ + H2O + Adenosine → NH3 + Inosine  (cytosol)
   Genes: NODE_2_707954_707145

3. inosine:phosphate alpha-D-ribosyltransferase (rxn01358_c0), EC 2.4.2.1
   Phosphate + Inosine ⇌ Ribose 1-phosphate + HYXN  (cytosol)
   Genes: NODE_9_164761_164033

4. Deoxyinosine:orthophosphate ribosyltransferase (rxn01985_c0), EC 2.4.2.1
   Phosphate + Deoxyinosine ⇌ HYXN + deoxyribose-1-phosphate  (cytosol)
   Genes: NODE_9_164761_164033

5. Deoxyguanosine:orthophosphate ribosyltransferase (rxn01446_c0), EC 2.4.2.1
   Phosphate + Deoxyguanosine ⇌ Guanine + deoxyribose-1-phosphate  (cytosol)
   Genes: NODE_9_164761_164033

6. guanosine:phosphate alpha-D-ribosyltransferase (rxn01548_c0), EC 2.4.2.1
   Phosphate + Guanosine ⇌ Ribose 1-phosphate + Guanine  (cytosol)
   Genes: NODE_9_164761_164033

7. Adenosine:phosphate alpha-D-ribosyltransferase (rxn01138_c0), EC 2.4.2.1
   Phosphate + Adenosine ⇌ Adenine + Ribose 1-phosphate  (cytosol)
   Genes: NODE_9_164761_164033

8. Deoxyadenosine:orthophosphate ribosyltransferase (rxn01859_c0), EC 2.4.2.1
   Phosphate + Deoxyadenosine ⇌ Adenine + deoxyribose-1-phosphate  (cytosol)
   Genes: NODE_9_164761_164033

9. deoxyuridine:orthophosphate 2-deoxy-D-ribosyltransferase (rxn01799_c0), EC 2.4.2.1
   Phosphate + Deoxyuridine ⇌ Uracil + deoxyribose-1-phosphate  (cytosol)
   Genes: NODE_9_164761_164033

10. purine-nucleoside:phosphate ribosyltransferase (rxn01684_c0), EC 2.4.2.1
   Phosphate + Nebularine ⇌ Ribose 1-phosphate + Purine  (cytosol)
   Genes: NODE_9_164761_164033

11. Cytidine-5'-monophosphate phosphohydrolase (rxn00363_c0), EC 3.1.3.5
   H2O + CMP → Phosphate + Cytidine  (cytosol)
   Genes: NODE_7_271597_270839

12. Uridine 5'-monophosphate phosphohydrolase (rxn00708_c0), EC 3.1.3.5
   H2O + UMP → Phosphate + Uridine  (cytosol)
   Genes: NODE_7_271597_270839

13. Inosine 5'-monophosphate phosphohydrolase (rxn00831_c0), EC 3.1.3.5
   H2O + IMP → Phosphate + Inosine  (cytosol)
   Genes: NODE_7_271597_270839

14. Guanosine 5'-monophosphate phosphohydrolase (rxn00913_c0), EC 3.1.3.5
   H2O + GMP → Phosphate + Guanosine  (cytosol)
   Genes: NODE_7_271597_270839

15. Thymidylate 5'-phosphohydrolase (rxn01145_c0), EC 3.1.3.5
   H2O + dTMP → Phosphate + Thymidine  (cytosol)
   Genes: NODE_7_271597_270839

16. 2'-Deoxycytidine 5'-monophosphate phosphohydrolase (rxn01218_c0), EC 3.1.3.5
   H2O + dCMP → Phosphate + Deoxycytidine  (cytosol)
   Genes: NODE_7_271597_270839

17. 2'-Deoxyguanosine 5'-monophosphate phosphohydrolase (rxn01445_c0), EC 3.1.3.5
   H2O + dGMP → Phosphate + Deoxyguanosine  (cytosol)
   Genes: NODE_7_271597_270839

18. 2'-Deoxyadenosine 5'-monophosphate phosphohydrolase (rxn01507_c0), EC 3.1.3.5
   H2O + dAMP → Phosphate + Deoxyadenosine  (cytosol)
   Genes: NODE_7_271597_270839

19. Deoxyadenosine aminohydrolase (rxn01858_c0), EC 3.5.4.4
   H+ + H2O + Deoxyadenosine → NH3 + Deoxyinosine  (cytosol)
   Genes: NODE_2_707954_707145

20. 2'-Deoxyuridine 5'-monophosphate phosphohydrolase (rxn01521_c0), EC 3.1.3.5
   H2O + dUMP → Phosphate + Deoxyuridine  (cytosol)
   Genes: NODE_7_271597_270839

21. Nicotinamide ribonucleotide phosphohydrolase (rxn01670_c0), EC 3.1.3.5
   H2O + Nicotinamide ribonucleotide → Phosphate + N-Ribosylnicotinamide  (cytosol)
   Genes: NODE_7_271597_270839

22. N-Ribosylnicotinamide:orthophosphate ribosyltransferase (rxn01646_c0), EC 2.4.2.1
   Phosphate + N-Ribosylnicotinamide → H+ + Ribose 1-phosphate + Nicotinamide  (cytosol)
   Genes: NODE_9_164761_164033

23. Xanthosine 5'-phosphate phosphohydrolase (rxn01961_c0), EC 3.1.3.5
   H2O + XMP → Phosphate + Xanthosine  (cytosol)
   Genes: NODE_7_271597_270839

24. Xanthosine:orthophosphate ribosyltransferase (rxn01649_c0), EC 2.4.2.1
   Phosphate + Xanthosine → Ribose 1-phosphate + XAN  (cytosol)
   Genes: NODE_9_164761_164033

25. Nicotinate D-ribonucleotide phosphohydrolase (rxn02400_c0), EC 3.1.3.5
   H2O + Nicotinate ribonucleotide → Phosphate + Nicotinate D-ribonucleoside  (cytosol)
   Genes: NODE_7_271597_270839

26. Nicotinate D-ribonucleoside:orthophosphate ribosyltransferase (rxn01647_c0), EC 2.4.2.1
   Phosphate + Nicotinate D-ribonucleoside → H+ + Ribose 1-phosphate + Niacin  (cytosol)
   Genes: NODE_9_164761_164033

27. 5'-ribonucleotide phosphohydrolase (rxn05050_c0), EC 3.1.3.5
   H2O + 5'-Ribonucleotide → H+ + Phosphate + Ribonucleoside  (cytosol)
   Genes: NODE_7_271597_270839

28. 5'-nucleotidase (dIMP) (rxn09010_c0), EC 3.1.3.5
   H2O + dIMP → Phosphate + Deoxyinosine  (cytosol)
   Genes: NODE_7_271597_270839

Genes: NODE_7_271597_270839, NODE_2_707954_707145, NODE_9_164761_164033